Folate biosynthesis in Pannonibacter phragmitetus
Subsystem of KBase model GCF_001484065.1, a genome-scale metabolic model of Pannonibacter phragmitetus. It holds 15 reactions and 9 genes.
The model file names no subsystems; reactions are grouped by the subsystem or pathway that their identifiers have in BiGG, VMH, KEGG or MetaCyc, so a group may be only a fragment of its pathway.

- NADH + H+ + Dihydrobiopterin <-> NAD + Tetrahydrobiopterin in the cytosol. 5,6,7,8-tetrahydrobiopterin:NAD+ oxidoreductase (EC 1.5.1.34, 1.6.99.7), encoded by APZ00_RS19275.
- NADPH + H+ + Dihydrobiopterin <-> NADP + Tetrahydrobiopterin in the cytosol. 5,6,7,8-tetrahydrobiopterin:NADP+ oxidoreductase (EC 1.5.1.34), encoded by APZ00_RS19275.
- L-Glutamine + Chorismate <-> L-Glutamate + ADC in the cytosol. chorismate:L-glutamine aminotransferase (EC 2.6.1.85), encoded by APZ00_RS22305 or APZ00_RS22305 or APZ00_RS03620.
- ATP + L-Glutamate + Dihydropteroate -> ADP + Phosphate + H+ + Dihydrofolate in the cytosol. 7,8-dihydropteroate:L-glutamate ligase (ADP-forming) (EC 6.3.2.12, 6.3.2.17), encoded by APZ00_RS06385.
- ATP + L-Glutamate + Tetrahydrofolate -> ADP + Phosphate + H+ + THF-L-glutamate in the cytosol. Tetrahydrofolate:L-glutamate gamma-ligase (ADP-forming) (EC 6.3.2.17), encoded by APZ00_RS06385.
- ADC -> Pyruvate + H+ + ABEE in the cytosol. 4-amino-4-deoxychorismate pyruvate-lyase (EC 4.1.3.38), encoded by APZ00_RS03620.
- ABEE + 2-Amino-4-hydroxy-6-hydroxymethyl-7-8-dihydropteridinediphosphate -> PPi + H+ + Dihydropteroate in the cytosol. 2-amino-4-hydroxy-6-hydroxymethyl-7,8-dihydropteridine-diphosphate:4-aminobenzoate 2-amino-4-hydroxydihydropteridine-6-methenyltransferase (EC 2.5.1.15), encoded by APZ00_RS07550.
- ABEE + 6-hydroxymethyl dihydropterin <-> H2O + Dihydropteroate in the cytosol. 2-amino-4-hydroxy-6-hydroxymethyl-7,8-dihydropteridine:4-aminobenzoate 2-amino-4-hydroxydihydropteridine-6-methenyltransferase (EC 2.5.1.15), encoded by APZ00_RS07550.
- H2O + GTP -> Formamidopyrimidine nucleoside triphosphate in the cytosol. GTP 8,9-hydrolase (EC 3.5.4.16), encoded by APZ00_RS21895.
- H2O + Formamidopyrimidine nucleoside triphosphate <-> Formate + H+ + 2,5-Diaminopyrimidine nucleoside triphosphate in the cytosol. formamidopyrimidine nucleoside triphosphate amidohydrolase (EC 3.5.4.16), encoded by APZ00_RS21895.
- 2,5-Diaminopyrimidine nucleoside triphosphate <-> 2,5-Diamino-6-(5'-triphosphoryl-3',4'-trihydroxy-2'-oxopentyl)- amino-4-oxopyrimidine in the cytosol. 2,5-Diaminopyrimidine nucleoside triphosphate mutase (EC 3.5.4.16), encoded by APZ00_RS21895.
- 2,5-Diamino-6-(5'-triphosphoryl-3',4'-trihydroxy-2'-oxopentyl)- amino-4-oxopyrimidine -> H2O + 7,8-Dihydroneopterin 3'-triphosphate in the cytosol. 2-Amino-4-hydroxy-6-(erythro-1,2,3-trihydroxypropyl) dihydropteridine triphosphate hydrolase (EC 3.5.4.16), encoded by APZ00_RS21895.
- 3 H2O + 7,8-Dihydroneopterin 3'-triphosphate -> 3 Phosphate + 3 H+ + Dihydroneopterin in the cytosol. 2-Amino-4-hydroxy-6-(erythro-1,2,3-trihydroxypropyl) dihydropteridine triphosphate phosphohydrolase (alkaline optimum) (EC 3.1.3.1), encoded by APZ00_RS07845.
- Dihydroneopterin <-> Glycolaldehyde + 6-hydroxymethyl dihydropterin in the cytosol. 2-amino-4-hydroxy-6-(D-erythro-1,2,3-trihydroxypropyl)-7,8-dihydropteridine glycolaldehyde-lyase (EC 4.1.2.25), encoded by APZ00_RS21320.
- ATP + 6-hydroxymethyl dihydropterin <-> AMP + H+ + 2-Amino-4-hydroxy-6-hydroxymethyl-7-8-dihydropteridinediphosphate in the cytosol. ATP:2-amino-4-hydroxy-6-hydroxymethyl-7,8-dihydropteridine 6'-pyrophosphotransferase (EC 2.7.6.3), encoded by APZ00_RS07555.

Genes: APZ00_RS07550, APZ00_RS21320, APZ00_RS21895, APZ00_RS07555, APZ00_RS07845, APZ00_RS19275, APZ00_RS03620, APZ00_RS22305, APZ00_RS06385